Cardiolipin Biosynthesis CL(16:0/18:1(9Z)/18:1(11Z)/20:4(5Z,8Z,11Z,14Z)) (SMP0027225, PW028102)

Organism: Homo sapiens
Category: Metabolite Pathway / Metabolic

Steps:
1. NADH + Dihydroxyacetone phosphate + Hydrogen Ion => NAD + Glycerol 3-phosphate; enzyme: Glycerol-3-phosphate dehydrogenase [NAD(+)], cytoplasmic (GPD1)
2. Palmityl-CoA + Glycerol 3-phosphate => Coenzyme A + LPA(16:0/0:0); enzyme: Glycerol-3-phosphate acyltransferase 1, mitochondrial (GPAM)
3. Oleoyl-CoA + LPA(16:0/0:0) => Coenzyme A + PA(16:0/18:1(9Z)); enzyme: 1-acyl-sn-glycerol-3-phosphate acyltransferase epsilon (AGPAT5)
4. PA(16:0/18:1(9Z)) + Cytidine triphosphate => CDP-DG(16:0/18:1(9Z)) + Pyrophosphate; enzyme: Phosphatidate cytidylyltransferase 2 (CDS2); EC 2.7.7.41
5. CDP-DG(16:0/18:1(9Z)) + Glycerol 3-phosphate => Cytidine monophosphate + PGP(16:0/18:1(9Z)); enzyme: CDP-diacylglycerol--glycerol-3-phosphate 3-phosphatidyltransferase, mitochondrial (PGS1); EC 2.7.8.5
6. Water + PGP(16:0/18:1(9Z)) => PG(16:0/18:1(9Z)) + Phosphate; enzyme: Phosphatidylglycerophosphatase and protein-tyrosine phosphatase 1 (PTPMT1)
7. CDP-DG(18:1(11Z)/20:4(5Z,8Z,11Z,14Z)) + PG(16:0/18:1(9Z)) => Cytidine monophosphate + CL(16:0/18:1(9Z)/18:1(11Z)/20:4(5Z,8Z,11Z,14Z)); enzyme: Cardiolipin synthase (CRLS1)

Linked pathways:
Glycolysis via Dihydroxyacetone phosphate

Proteins:
Phosphatidate cytidylyltransferase 2 (CDS2, O95674); Cardiolipin synthase (CRLS1, Q9UJA2); CDP-diacylglycerol--glycerol-3-phosphate 3-phosphatidyltransferase, mitochondrial (PGS1, Q32NB8); Glycerol-3-phosphate acyltransferase 1, mitochondrial (GPAM, Q9HCL2); Glycerol-3-phosphate dehydrogenase [NAD(+)], cytoplasmic (GPD1, P21695); Phosphatidylglycerophosphatase and protein-tyrosine phosphatase 1 (PTPMT1, Q8WUK0); 1-acyl-sn-glycerol-3-phosphate acyltransferase epsilon (AGPAT5, Q9NUQ2)

Metabolites:
CDP-DG(16:0/18:1(9Z)); CDP-DG(18:1(11Z)/20:4(5Z,8Z,11Z,14Z)); CL(16:0/18:1(9Z)/18:1(11Z)/20:4(5Z,8Z,11Z,14Z)); Coenzyme A; Cytidine monophosphate; Cytidine triphosphate; Dihydroxyacetone phosphate; Glycerol 3-phosphate; Hydrogen Ion; LPA(16:0/0:0); NAD; NADH; Oleoyl-CoA; PA(16:0/18:1(9Z)); PG(16:0/18:1(9Z)); PGP(16:0/18:1(9Z)); Palmityl-CoA; Phosphate; Pyrophosphate; Water

Summary:
Cardiolipin (CL) is an important component of the inner mitochondrial membrane where it constitutes about 20% of the total lipid composition. It is essential for the optimal function of numerous enzymes that are involved in mitochondrial energy metabolism. (Wikipedia) Cardiolipin biosynthesis occurs mainly in the mitochondria, but there also exists an alternative synthesis route for CDP-diacylglycerol that takes place in the endoplasmic reticulum. This second route may supplement this pathway. All membrane-localized enzymes are coloured dark green in the image. First, dihydroxyacetone phosphate (or glycerone phosphate) from glycolysis is used by the cytosolic enzyme glycerol-3-phosphate dehydrogenase [NAD(+)] to synthesize sn-glycerol 3-phosphate. Second, the mitochondrial outer membrane enzyme glycerol-3-phosphate acyltransferase esterifies an acyl-group to the sn-1 position of sn-glycerol 3-phosphate to form 1-acyl-sn-glycerol 3-phosphate (lysophosphatidic acid or LPA). Third, the enzyme 1-acyl-sn-glycerol-3-phosphate acyltransferase converts LPA into phosphatidic acid (PA or 1,2-diacyl-sn-glycerol 3-phosphate) by esterifying an acyl-group to the sn-2 position of the glycerol backbone. PA is then transferred to the inner mitochondrial membrane to continue cardiolipin synthesis. Fourth, magnesium-dependent phosphatidate cytidylyltransferase catalyzes the conversion of PA into CDP-diacylglycerol. Fifth, CDP-diacylglycerol--glycerol-3-phosphate 3-phosphatidyltransferase synthesizes phosphatidylglycerophosphate (PGP). Sixth, phosphatidylglycerophosphatase and protein-tyrosine phosphatase dephosphorylates PGP to form phosphatidylglycerol (PG). Last, cardiolipin synthase catalyzes the synthesis of cardiolipin by transferring a phosphatidyl group from a second CDP-diacylglycerol to PG. It requires a divalent metal cation cofactor.

References:
PMID 16678169, PMID 21173190, PMID 22409430, PMID 18238778, PMID 16460752, PMID 24549054, PMID 7772607, PMID 14702039, PMID 17974005